One subsystem of SRR9206390.asm1 (Gibbons-Lab/2021_microbiome_course_data), a genome-scale metabolic model of an organism or community that the file does not name: 7 reactions and 6 genes.
The model file names no subsystems; reactions are grouped by the subsystem or pathway that their identifiers have in BiGG, VMH, KEGG or MetaCyc, so a group may be only a fragment of its pathway.

- ATP + CoA + Hexadecanoate (n-C16:0) → AMP + Palmitoyl-CoA (n-C16:0CoA) + Diphosphate in the cytosol. Fatty acid  CoA ligase  hexadecanoate (EC 6.2.1.3), encoded by k141_21_102 or k141_22_239 or k141_23_51 or k141_36_415 or k141_50_123 or k141_56_53. Rhea 30751, 30752; KEGG R01280; MetaNetX MNXR99153.
- ATP + CoA + Hexadecenoate (n-C16:1) → AMP + Hexadecenoyl-CoA (n-C16:1CoA) + Diphosphate in the cytosol. Fatty acid  CoA ligase  hexadecenoate, encoded by k141_21_102 or k141_22_239 or k141_23_51 or k141_36_415 or k141_50_123 or k141_56_53. MetaNetX MNXR99156.
- ATP + CoA + Octadecanoate (n-C18:0) → AMP + Diphosphate + Stearoyl-CoA (n-C18:0CoA) in the cytosol. Fatty acid  CoA ligase  octadecanoate (EC 6.2.1.3), encoded by k141_21_102 or k141_22_239 or k141_23_51 or k141_36_415 or k141_56_53. Rhea 33615, 33616; MetaNetX MNXR99164.
- ATP + CoA + Octadecenoate (n-C18:1) → AMP + Octadecenoyl-CoA (n-C18:1CoA) + Diphosphate in the cytosol. Fatty acid  CoA ligase  octadecenoate, encoded by k141_21_102 or k141_22_239 or k141_23_51 or k141_36_415 or k141_50_123 or k141_56_53. MetaNetX MNXR99168.
- ATP + CoA + Vaccenic acid → AMP + Diphosphate + Vaccenyl coenzyme A in the cytosol. Fatty-acid--CoA ligase, encoded by k141_22_239 or k141_36_415 or k141_56_53. MetaNetX MNXR99170.
- ATP + CoA + Linoleic acid (all cis C18:2) n-6 → AMP + Linoleic coenzyme A + Diphosphate in the cytosol. Linoleic acid:CoA ligase (AMP-forming) (EC 6.2.1.3), encoded by k141_21_102 or k141_22_239 or k141_23_51 or k141_36_415 or k141_56_53. Rhea 33651, 33652; MetaNetX MNXR99175.
- ATP + CoA + Octanoate (n-C8:0) → AMP + Octanoyl-CoA (n-C8:0CoA) + Diphosphate in the cytosol. Fatty-acid--CoA ligase (octanoate) (EC 6.2.1.3), encoded by k141_21_102 or k141_22_239 or k141_23_51 or k141_36_415 or k141_56_53. Rhea 33631, 33632; MetaNetX MNXR99205.

Genes: k141_21_102, k141_22_239, k141_23_51, k141_36_415, k141_50_123, k141_56_53

Subsystem: Fatty acid activation